Prokaryote_Universal (emmamglass/reconstructor): butirosin biosynthesis
Organism: an organism or community that the file does not name
5 reactions.
The model file names no subsystems; reactions are grouped by the subsystem or pathway that their identifiers have in BiGG, VMH, KEGG or MetaCyc, so a group may be only a fragment of its pathway.

reaction | equation | compartment | EC | gene rule | PMID
rxn23473_c: [Btri Acyl-Carrier Protein]--L-Glutamate Ligase | ATP + L-Glutamate + BtrI-Acyl-Carrier-Proteins <-> ADP + Phosphate + L-Glutamyl-BtrI-Acyl-Carrier-Prtoeins | cytosol | 6.2.1.- | - | -
rxn23474_c: L-glutamyl-[BtrI acyl-carrier protein] decarboxylase | L-Glutamyl-BtrI-Acyl-Carrier-Prtoeins <-> CO2 + GABA-ACP | cytosol | 4.1.1.-, 4.1.1.95 | - | -
rxn23475_c: 4-amino butanoyl-[BtrI acyl-carrier protein]--L-glutamate ligase | ATP + L-Glutamate + GABA-ACP <-> ADP + Phosphate + 4-gamma-glutamylamino-butanoyl-BtrI | cytosol | 6.2.1.-, 6.2.1.39 | - | -
rxn23476_c: 4-(L-gamma-glutamylamino)butanoyl-[BtrI acyl-carrier protein] monooxygenase | O2 + FMNH2 + 4-gamma-glutamylamino-butanoyl-BtrI <-> H2O + FMN + 2-H-4-G-glutamylamino-butanoyl-BtrI | cytosol | 1.14.14.-, 1.14.14.13 | - | -
rxn23477_c: ribostamycin:(S)-2-hydroxy-4-glutamyl-4-aminobutanoyl-[BtrI acyl-carrier protein] (S)-2-hydroxy-4-glutamyl-4-aminobutanoate transferase | Vistamycin + 2-H-4-G-glutamylamino-butanoyl-BtrI <-> H+ + gamma-L-Glutamyl-butirosin B + BtrI-Acyl-Carrier-Proteins | cytosol | 2.3.2.-, 2.3.2.19 | - | -